Published model iJR904: genome-scale metabolic model of Escherichia coli str. K-12 substr. MG1655

The model has 1075 reactions, 761 metabolites and 904 genes. Metabolites by compartment: cytosol 618, extraorganism 143.
The model file names no subsystems; reactions are grouped by the subsystem or pathway that their identifiers have in BiGG, VMH, KEGG or MetaCyc, so a group may be only a fragment of its pathway.

Subsystems (reactions, genes):
- Exchange and demand reactions: 143, 0
- Cofactor and Prosthetic Group Biosynthesis: 125, 107
- Alternate Carbon Metabolism: 124, 120
- Nucleotide Salvage Pathway: 86, 37
- Transport, extracellular: 82, 61
- Transport: 82, 138
- Cell Envelope Biosynthesis: 53, 46
- Arginine and proline metabolism: 44, 37
- Oxidative Phosphorylation: 38, 78
- Purine and Pyrimidine Biosynthesis: 23, 21
- Membrane Lipid Metabolism: 21, 19
- Lipopolysaccharide Biosynthesis / Recycling: 20, 16
- Tyrosine, Tryptophan, and Phenylalanine Metabolism: 19, 21
- Glycolysis / Gluconeogenesis: 18, 29
- Reactions with no subsystem: 17, 21
- Valine, leucine, and isoleucine metabolism: 13, 17
- Citric Acid Cycle: 13, 25
- Threonine and Lysine Metabolism: 13, 14
- Pentose phosphate pathway: 10, 12
- Histidine metabolism: 9, 8
- Pyruvate metabolism: 8, 22
- Cysteine Metabolism: 8, 10
- Methionine Metabolism: 8, 9
- Alanine and Aspartate Metabolism: 8, 9
- Putative Transporters: 7, 6
- Folate Metabolism: 7, 9
- Anaplerotic Reactions: 7, 8
- Glycine and Serine Metabolism: 6, 9
- Glutamate metabolism: 5, 11
- Glycerophospholipid metabolism: 5, 1
- ATP-driven transport: 4, 13
- Glyoxylate Metabolism: 4, 5
- Nitrogen metabolism: 3, 3
- Fatty Acid Metabolism: 3, 4
- Glycine, serine, alanine, and threonine metabolism: 3, 3
- Methylglyoxal Metabolism: 3, 3
- ROS Detoxification: 2, 5
- Alternate Carbon: 1, 1
- Methionine and cysteine metabolism: 1, 0
- Purine catabolism: 1, 1
- Purine metabolism: 1, 1
- ARG transport: 1, 1
- Biomass and maintenance functions: 1, 0
- Glycine, serine and threonine metabolism: 1, 1
- Alternate Carbon and Nitrogen source, Amines and Polyamines Metabolism: 1, 1
- Sulfite metabolism: 1, 1
- Secondary transporters: 1, 1
- Heme synthesis: 1, 1
- Galactose metabolism: 1, 1
- Butanoate metabolism: 1, 2
- Energy Metabolism: 1, 5
- Ubiquinone and other terpenoid-quinone biosynthesis: 1, 2
- Polyprenyl Metabolism: 1, 1
- Propanoate metabolism: 1, 2
- Oxidoreduction of electron transfer metabolites: 1, 13
- ORN transport: 1, 4
- Vitamin B6 metabolism: 1, 1
- Phenylalanine metabolism: 1, 1
- Peptidoglycan Metabolism: 1, 0
- Purine synthesis: 1, 1
- Fructose and mannose metabolism: 1, 1
- PEP-dependent transporter: 1, 5
- Selenoamino acid metabolism: 1, 1
- SUCC transport: 1, 1
- FUM transport: 1, 3
- Thiamine metabolism: 1, 0
- Starch and sucrose metabolism: 1, 1
- Glyoxylate and dicarboxylate metabolism: 1, 2

Biomass reaction BiomassEcoli: 0.05 5-Methyltetrahydrofolate + 5e-05 Acetyl-CoA + 0.488 L-Alanine + 0.001 AMP + 0.281 L-Arginine + 0.229 L-Asparagine + 0.229 L-Aspartate + 45.7318 ATP + 0.000129 Cardiolipin (Ecoli) + 6e-06 Coenzyme A + 0.126 CTP + 0.087 L-Cysteine + 0.0247 dATP + 0.0254 dCTP + 0.0254 dGTP + 0.0247 dTTP + 1e-05 Flavin adenine dinucleotide oxidized + 0.25 L-Glutamine + 0.25 L-Glutamate + 0.582 Glycine + 0.154 Glycogen + 0.203 GTP + 45.5608 H2O + 0.09 L-Histidine + 0.276 L-Isoleucine + 0.428 L-Leucine + 0.0084 lipopolysaccharide (Ecoli) + 0.326 L-Lysine + 0.146 L-Methionine + 0.00215 Nicotinamide adenine dinucleotide + 5e-05 Nicotinamide adenine dinucleotide - reduced + 0.00013 Nicotinamide adenine dinucleotide phosphate + 0.0004 Nicotinamide adenine dinucleotide phosphate - reduced + 0.001935 Phosphatidylethanolamine (ecoli) + 0.0276 Peptidoglycan subunit of Escherichia coli + 0.000464 Phosphatidylglycerol (Ecoli) + 0.176 L-Phenylalanine + 0.21 L-Proline + 5.2e-05 phosphatidylserine (Ecoli) + 0.035 Putrescine + 0.205 L-Serine + 0.007 Spermidine + 3e-06 Succinyl-CoA + 0.241 L-Threonine + 0.054 L-Tryptophan + 0.131 L-Tyrosine + 0.003 UDPglucose + 0.136 UTP + 0.402 L-Valine => 45.5608 ADP + 45.5603 H+ + 45.5628 Phosphate + 0.7302 Diphosphate